One subsystem of universe_cyanobacteria (cdanielmachado/carveme), a genome-scale metabolic model of an organism or community that the file does not name: 228 reactions (part 1 of 2).
The model file names no subsystems; reactions are grouped by the subsystem or pathway that their identifiers have in BiGG, VMH, KEGG or MetaCyc, so a group may be only a fragment of its pathway.

1. 2 acyl acyl carrier protein glycerophospho glycerol acyltransferase  n C160
   2-Acyl-sn-glycero-3-phosphoglycerol (n-C16:0) + Palmitoyl-ACP (n-C16:0ACP) → Acyl carrier protein + Phosphatidylglycerol (dihexadecanoyl, n-C16:0)  (cytosol)

2. Cardiolipin synthase (n-C16:0)
   2 Phosphatidylglycerol (dihexadecanoyl, n-C16:0) ⇌ Cardiolipin (tetrahexadecanoyl, n-C16:0) + Glycerol  (cytosol)

3. CLS
   CDP-1,2-dihexadecanoylglycerol + Phosphatidylglycerol (dihexadecanoyl, n-C16:0) ⇌ Cardiolipin (tetrahexadecanoyl, n-C16:0) + CMP + H+  (cytosol)

4. 2 acyl acyl carrier protein glycerophospho glycerol acyltransferase  n C160
   2-Acyl-sn-glycero-3-phosphoglycerol (n-C16:1) + Cis-hexadec-9-enoyl-[acyl-carrier protein] (n-C16:1) → Acyl carrier protein + Phosphatidylglycerol (dihexadec-9-enoyl, n-C16:1)  (cytosol)

5. 2 acyl acyl carrier protein glycerophospho glycerol acyltransferase  n C160
   2-Acyl-sn-glycero-3-phosphoglycerol (n-C18:0) + Octadecanoyl-ACP (n-C18:0ACP) → Acyl carrier protein + Phosphatidylglycerol (dioctadecanoyl, n-C18:0)  (cytosol)

6. 2 acyl acyl carrier protein glycerophospho glycerol acyltransferase  n C160
   2-Acyl-sn-glycero-3-phosphoglycerol (n-C18:1) + Cis-octadec-11-enoyl-[acyl-carrier protein] (n-C18:1) → Acyl carrier protein + Phosphatidylglycerol (dioctadec-11-enoyl, n-C18:1)  (cytosol)

7. 2 acyl acyl carrier protein glycerophospho glycerol acyltransferase  n C160
   2-Acyl-sn-glycero-3-phosphoethanolamine (n-C16:0) + Palmitoyl-ACP (n-C16:0ACP) → Acyl carrier protein + Phosphatidylethanolamine (dihexadecanoyl, n-C16:0)  (cytosol)

8. 2 acyl acyl carrier protein glycerophospho glycerol acyltransferase  n C160
   2-Acyl-sn-glycero-3-phosphoethanolamine (n-C16:1) + Cis-hexadec-9-enoyl-[acyl-carrier protein] (n-C16:1) → Acyl carrier protein + Phosphatidylethanolamine (dihexadec-9enoyl, n-C16:1)  (cytosol)

9. 2 acyl acyl carrier protein glycerophospho glycerol acyltransferase  n C160
   2-Acyl-sn-glycero-3-phosphoethanolamine (n-C18:0) + Octadecanoyl-ACP (n-C18:0ACP) → Acyl carrier protein + Phosphatidylethanolamine (dioctadecanoyl, n-C18:0)  (cytosol)

10. 2 acyl acyl carrier protein glycerophospho glycerol acyltransferase  n C160
   2-Acyl-sn-glycero-3-phosphoethanolamine (n-C18:1) + Cis-octadec-11-enoyl-[acyl-carrier protein] (n-C18:1) → Acyl carrier protein + Phosphatidylethanolamine (dioctadec-11-enoyl, n-C18:1)  (cytosol)

11. 2-acyl-glycerophospho-ethanolamine acyltransferase (n-C12:0)
   2-Acyl-sn-glycero-3-phosphoethanolamine (n-C12:0) + ATP + Dodecanoate (n-C12:0) → AMP + Phosphatidylethanolamine (didodecanoyl, n-C12:0) + Diphosphate  (cytosol)

12. 2-acyl-glycerophospho-glycerol acyltransferase (n-C12:0)
   2-Acyl-sn-glycero-3-phosphoglycerol (n-C12:0) + ATP + Dodecanoate (n-C12:0) → AMP + Phosphatidylglycerol (didodecanoyl, n-C12:0) + Diphosphate  (cytosol)

13. Acyl-(acyl carrier protein):phosphate acyltransferase (C14:0)
   H+ + Myristoyl-ACP (n-C14:0ACP) + Phosphate → Acyl carrier protein + Tetradecanoyl-phosphate (n-C14:0)  (cytosol)

14. Acylphosphatase (C14:0)
   H2O + Tetradecanoyl-phosphate (n-C14:0) → 2 H+ + Phosphate + Tetradecanoate (n-C14:0)  (cytosol)

15. 2-acyl-glycerophospho-ethanolamine acyltransferase (n-C14:0)
   2-Acyl-sn-glycero-3-phosphoethanolamine (n-C14:0) + ATP + Tetradecanoate (n-C14:0) → AMP + Phosphatidylethanolamine (ditetradecanoyl, n-C14:0) + Diphosphate  (cytosol)

16. 2-acyl-glycerophospho-glycerol acyltransferase (n-C14:0)
   2-Acyl-sn-glycero-3-phosphoglycerol (n-C14:0) + ATP + Tetradecanoate (n-C14:0) → AMP + Phosphatidylglycerol (ditetradecanoyl, n-C14:0) + Diphosphate  (cytosol)

17. Acyl-(acyl carrier protein):phosphate acyltransferase (C14:1)
   H+ + Phosphate + Cis-tetradec-7-enoyl-[acyl-carrier protein] (n-C14:1) → Acyl carrier protein + Tetradecanoyl-phosphate (n-C14:1)  (cytosol)

18. Acyl-phosphate:glycerol-3-phosphate acyltransferase (C14:1)
   Glycerol 3-phosphate + Tetradecanoyl-phosphate (n-C14:1) → 1-tetradec-7-enoyl-sn-glycerol 3-phosphate + H+ + Phosphate  (cytosol)

19. 1-tetradec-7-enoyl-sn-glycerol 3-phosphate O-acyltransferase (n-C14:1), EC 2.3.1.51
   1-tetradec-7-enoyl-sn-glycerol 3-phosphate + Cis-tetradec-7-enoyl-[acyl-carrier protein] (n-C14:1) → Acyl carrier protein + 1,2-ditetradec-7-enoyl-sn-glycerol 3-phosphate  (cytosol)

20. CDP-diacylglycerol synthetase (n-C14:1), EC 2.7.7.41
   CTP + H+ + 1,2-ditetradec-7-enoyl-sn-glycerol 3-phosphate → CDP-1,2-ditetradec-7-enoylglycerol + Diphosphate  (cytosol)

21. CDP-Diacylglycerol pyrophostatase (n-C14:1), EC 3.6.1.26
   CDP-1,2-ditetradec-7-enoylglycerol + H2O → CMP + 2 H+ + 1,2-ditetradec-7-enoyl-sn-glycerol 3-phosphate  (cytosol)

22. Phosphatidate phosphatase (n-C14:1)
   H2O + 1,2-ditetradec-7-enoyl-sn-glycerol 3-phosphate → 1,2-Diacyl-sn-glycerol (ditetradec-7-enoyl, n-C14:1) + Phosphate  (cytosol)

23. Diacylglycerol kinase (n-C14:1)
   1,2-Diacyl-sn-glycerol (ditetradec-7-enoyl, n-C14:1) + ATP → ADP + H+ + 1,2-ditetradec-7-enoyl-sn-glycerol 3-phosphate  (cytosol)

24. Phosphatidylglycerol synthase (n-C14:1)
   CDP-1,2-ditetradec-7-enoylglycerol + Glycerol 3-phosphate → CMP + H+ + Phosphatidylglycerophosphate (ditetradec-7-enoyl, n-C14:1)  (cytosol)

25. Phosphatidylglycerol phosphate phosphatase (n-C14:1)
   H2O + Phosphatidylglycerophosphate (ditetradec-7-enoyl, n-C14:1) → Phosphatidylglycerol (ditetradec-7-enoyl, n-C14:1) + Phosphate  (cytosol)

26. Phosphatidylserine syntase (n-C14:1)
   CDP-1,2-ditetradec-7-enoylglycerol + L-Serine → CMP + H+ + Phosphatidylserine (ditetradec-7-enoyl, n-C14:1)  (cytosol)

27. Phosphatidylserine decarboxylase (n-C14:1)
   H+ + Phosphatidylserine (ditetradec-7-enoyl, n-C14:1) → CO2 + Phosphatidylethanolamine (ditetradec-7-enoyl, n-C14:1)  (cytosol)

28. Acylphosphatase (C14:1)
   H2O + Tetradecanoyl-phosphate (n-C14:1) → 2 H+ + Phosphate + Tetradecenoate (n-C14:1)  (cytosol)

29. 2-acyl-glycerophospho-ethanolamine acyltransferase (n-C14:1)
   2-Acyl-sn-glycero-3-phosphoethanolamine (n-C14:1) + ATP + Tetradecenoate (n-C14:1) → AMP + Phosphatidylethanolamine (ditetradec-7-enoyl, n-C14:1) + Diphosphate  (cytosol)

30. 2-acyl-glycerophospho-glycerol acyltransferase (n-C14:1)
   2-Acyl-sn-glycero-3-phosphoglycerol (n-C14:1) + ATP + Tetradecenoate (n-C14:1) → AMP + Phosphatidylglycerol (ditetradec-7-enoyl, n-C14:1) + Diphosphate  (cytosol)

31. Acyl-(acyl carrier protein):phosphate acyltransferase (C16:0)
   H+ + Palmitoyl-ACP (n-C16:0ACP) + Phosphate → Acyl carrier protein + Hexadecanoyl-phosphate (n-C16:0)  (cytosol)

32. Acyl-phosphate:glycerol-3-phosphate acyltransferase (C16:0)
   Glycerol 3-phosphate + Hexadecanoyl-phosphate (n-C16:0) → 1-hexadecanoyl-sn-glycerol 3-phosphate + H+ + Phosphate  (cytosol)

33. 1-hexadecanoyl-sn-glycerol 3-phosphate O-acyltransferase (n-C16:0), EC 2.3.1.51
   1-hexadecanoyl-sn-glycerol 3-phosphate + Palmitoyl-ACP (n-C16:0ACP) → Acyl carrier protein + 1,2-dihexadecanoyl-sn-glycerol 3-phosphate  (cytosol)

34. CDP-diacylglycerol synthetase (n-C16:0), EC 2.7.7.41
   CTP + H+ + 1,2-dihexadecanoyl-sn-glycerol 3-phosphate → CDP-1,2-dihexadecanoylglycerol + Diphosphate  (cytosol)

35. CDP-Diacylglycerol pyrophostatase (n-C16:0), EC 3.6.1.26
   CDP-1,2-dihexadecanoylglycerol + H2O → CMP + 2 H+ + 1,2-dihexadecanoyl-sn-glycerol 3-phosphate  (cytosol)

36. Phosphatidate phosphatase (n-C16:0), EC 3.1.3.4
   H2O + 1,2-dihexadecanoyl-sn-glycerol 3-phosphate → 1,2-Diacyl-sn-glycerol (dihexadecanoyl, n-C16:0) + Phosphate  (cytosol)

37. Diacylglycerol kinase (n-C16:0), EC 2.7.1.107
   1,2-Diacyl-sn-glycerol (dihexadecanoyl, n-C16:0) + ATP → ADP + H+ + 1,2-dihexadecanoyl-sn-glycerol 3-phosphate  (cytosol)

38. CDPPT160
   CDP-1,2-dihexadecanoylglycerol + Myo-Inositol → CMP + H+ + Phosphatidyl 1D myo inositol  (cytosol)

39. Phosphatidylglycerol synthase (n-C16:0), EC 2.7.8.5
   CDP-1,2-dihexadecanoylglycerol + Glycerol 3-phosphate → CMP + H+ + Phosphatidylglycerophosphate (dihexadecanoyl, n-C16:0)  (cytosol)

40. Phosphatidylglycerol phosphate phosphatase (n-C16:0), EC 3.1.3.27
   H2O + Phosphatidylglycerophosphate (dihexadecanoyl, n-C16:0) → Phosphatidylglycerol (dihexadecanoyl, n-C16:0) + Phosphate  (cytosol)

41. Phosphatidylserine syntase (n-C16:0), EC 2.7.8.8
   CDP-1,2-dihexadecanoylglycerol + L-Serine → CMP + H+ + Phosphatidylserine (dihexadecanoyl, n-C16:0)  (cytosol)

42. Phosphatidylserine decarboxylase (n-C16:0), EC 4.1.1.65
   H+ + Phosphatidylserine (dihexadecanoyl, n-C16:0) → CO2 + Phosphatidylethanolamine (dihexadecanoyl, n-C16:0)  (cytosol)

43. Acylphosphatase (C16:0)
   H2O + Hexadecanoyl-phosphate (n-C16:0) → 2 H+ + Hexadecanoate (n-C16:0) + Phosphate  (cytosol)

44. 2-acyl-glycerophospho-ethanolamine acyltransferase (n-C16:0), EC 2.3.1.40
   2-Acyl-sn-glycero-3-phosphoethanolamine (n-C16:0) + ATP + Hexadecanoate (n-C16:0) → AMP + Phosphatidylethanolamine (dihexadecanoyl, n-C16:0) + Diphosphate  (cytosol)

45. 2-acyl-glycerophospho-glycerol acyltransferase (n-C16:0)
   2-Acyl-sn-glycero-3-phosphoglycerol (n-C16:0) + ATP + Hexadecanoate (n-C16:0) → AMP + Phosphatidylglycerol (dihexadecanoyl, n-C16:0) + Diphosphate  (cytosol)

46. Acyl-(acyl carrier protein):phosphate acyltransferase (C16:1)
   H+ + Cis-hexadec-9-enoyl-[acyl-carrier protein] (n-C16:1) + Phosphate → Acyl carrier protein + Hexadecanoyl-phosphate (n-C16:1)  (cytosol)

47. Acyl-phosphate:glycerol-3-phosphate acyltransferase (C16:1)
   Glycerol 3-phosphate + Hexadecanoyl-phosphate (n-C16:1) → 1-hexadec-9-enoyl-sn-glycerol 3-phosphate + H+ + Phosphate  (cytosol)

48. 1-hexadec-7-enoyl-sn-glycerol 3-phosphate O-acyltransferase (n-C16:1), EC 2.3.1.51
   1-hexadec-9-enoyl-sn-glycerol 3-phosphate + Cis-hexadec-9-enoyl-[acyl-carrier protein] (n-C16:1) → Acyl carrier protein + 1,2-dihexadec-9-enoyl-sn-glycerol 3-phosphate  (cytosol)

49. CDP-diacylglycerol synthetase (n-C16:1), EC 2.7.7.41
   CTP + H+ + 1,2-dihexadec-9-enoyl-sn-glycerol 3-phosphate → CDP-1,2-dihexadec-9-enoylglycerol + Diphosphate  (cytosol)

50. CDP-Diacylglycerol pyrophostatase (n-C16:1), EC 3.6.1.26
   CDP-1,2-dihexadec-9-enoylglycerol + H2O → CMP + 2 H+ + 1,2-dihexadec-9-enoyl-sn-glycerol 3-phosphate  (cytosol)

51. Phosphatidate phosphatase (n-C16:1)
   H2O + 1,2-dihexadec-9-enoyl-sn-glycerol 3-phosphate → 1,2-Diacyl-sn-glycerol (dihexadec-9-enoyl, n-C16:1) + Phosphate  (cytosol)

52. Diacylglycerol kinase (n-C16:1)
   1,2-Diacyl-sn-glycerol (dihexadec-9-enoyl, n-C16:1) + ATP → ADP + H+ + 1,2-dihexadec-9-enoyl-sn-glycerol 3-phosphate  (cytosol)

53. Phosphatidylglycerol synthase (n-C16:1), EC 2.7.8.5
   CDP-1,2-dihexadec-9-enoylglycerol + Glycerol 3-phosphate → CMP + H+ + Phosphatidylglycerophosphate (dihexadec-9-enoyl, n-C16:1)  (cytosol)

54. Phosphatidylglycerol phosphate phosphatase (n-C16:1), EC 3.1.3.27
   H2O + Phosphatidylglycerophosphate (dihexadec-9-enoyl, n-C16:1) → Phosphatidylglycerol (dihexadec-9-enoyl, n-C16:1) + Phosphate  (cytosol)

55. Phosphatidylserine syntase (n-C16:1), EC 2.7.8.8
   CDP-1,2-dihexadec-9-enoylglycerol + L-Serine → CMP + H+ + Phosphatidylserine (dihexadec-9-enoyl, n-C16:1)  (cytosol)

56. Phosphatidylserine decarboxylase (n-C16:1), EC 4.1.1.65
   H+ + Phosphatidylserine (dihexadec-9-enoyl, n-C16:1) → CO2 + Phosphatidylethanolamine (dihexadec-9enoyl, n-C16:1)  (cytosol)

57. Acylphosphatase (C16:1)
   H2O + Hexadecanoyl-phosphate (n-C16:1) → 2 H+ + Hexadecenoate (n-C16:1) + Phosphate  (cytosol)

58. 2-acyl-glycerophospho-ethanolamine acyltransferase (n-C16:1)
   2-Acyl-sn-glycero-3-phosphoethanolamine (n-C16:1) + ATP + Hexadecenoate (n-C16:1) → AMP + Phosphatidylethanolamine (dihexadec-9enoyl, n-C16:1) + Diphosphate  (cytosol)

59. 2-acyl-glycerophospho-glycerol acyltransferase (n-C16:1)
   2-Acyl-sn-glycero-3-phosphoglycerol (n-C16:1) + ATP + Hexadecenoate (n-C16:1) → AMP + Phosphatidylglycerol (dihexadec-9-enoyl, n-C16:1) + Diphosphate  (cytosol)

60. Acyl-(acyl carrier protein):phosphate acyltransferase (C18:0)
   H+ + Octadecanoyl-ACP (n-C18:0ACP) + Phosphate → Acyl carrier protein + Octadecanoyl-phosphate (n-C18:0)  (cytosol)

61. Acyl-phosphate:glycerol-3-phosphate acyltransferase (C18:0)
   Glycerol 3-phosphate + Octadecanoyl-phosphate (n-C18:0) → 1-octadecanoyl-sn-glycerol 3-phosphate + H+ + Phosphate  (cytosol)

62. 1-octadecanoyl-sn-glycerol 3-phosphate O-acyltransferase (n-C18:0), EC 2.3.1.51
   1-octadecanoyl-sn-glycerol 3-phosphate + Octadecanoyl-ACP (n-C18:0ACP) → Acyl carrier protein + 1,2-dioctadecanoyl-sn-glycerol 3-phosphate  (cytosol)

63. CDP-diacylglycerol synthetase (n-C18:0), EC 2.7.7.41
   CTP + H+ + 1,2-dioctadecanoyl-sn-glycerol 3-phosphate → CDP-1,2-dioctadecanoylglycerol + Diphosphate  (cytosol)

64. CDP-Diacylglycerol pyrophostatase (n-C18:0), EC 3.6.1.26
   CDP-1,2-dioctadecanoylglycerol + H2O → CMP + 2 H+ + 1,2-dioctadecanoyl-sn-glycerol 3-phosphate  (cytosol)

65. Phosphatidate phosphatase (n-C18:0)
   H2O + 1,2-dioctadecanoyl-sn-glycerol 3-phosphate → 1,2-Diacyl-sn-glycerol (dioctadecanoyl, n-C18:0) + Phosphate  (cytosol)

66. Diacylglycerol kinase (n-C18:0)
   1,2-Diacyl-sn-glycerol (dioctadecanoyl, n-C18:0) + ATP → ADP + H+ + 1,2-dioctadecanoyl-sn-glycerol 3-phosphate  (cytosol)

67. Phosphatidylglycerol synthase (n-C18:0), EC 2.7.8.5
   CDP-1,2-dioctadecanoylglycerol + Glycerol 3-phosphate → CMP + H+ + Phosphatidylglycerophosphate (dioctadecanoyl, n-C18:0)  (cytosol)

68. Phosphatidylglycerol phosphate phosphatase (n-C18:0), EC 3.1.3.27
   H2O + Phosphatidylglycerophosphate (dioctadecanoyl, n-C18:0) → Phosphatidylglycerol (dioctadecanoyl, n-C18:0) + Phosphate  (cytosol)

69. Phosphatidylserine syntase (n-C18:0), EC 2.7.8.8
   CDP-1,2-dioctadecanoylglycerol + L-Serine → CMP + H+ + Phosphatidylserine (dioctadecanoyl, n-C18:0)  (cytosol)

70. Phosphatidylserine decarboxylase (n-C18:0), EC 4.1.1.65
   H+ + Phosphatidylserine (dioctadecanoyl, n-C18:0) → CO2 + Phosphatidylethanolamine (dioctadecanoyl, n-C18:0)  (cytosol)

71. Acylphosphatase (C18:0)
   H2O + Octadecanoyl-phosphate (n-C18:0) → 2 H+ + Octadecanoate (n-C18:0) + Phosphate  (cytosol)

72. 2-acyl-glycerophospho-ethanolamine acyltransferase (n-C18:0), EC 2.3.1.40
   2-Acyl-sn-glycero-3-phosphoethanolamine (n-C18:0) + ATP + Octadecanoate (n-C18:0) → AMP + Phosphatidylethanolamine (dioctadecanoyl, n-C18:0) + Diphosphate  (cytosol)

73. 2-acyl-glycerophospho-glycerol acyltransferase (n-C18:0)
   2-Acyl-sn-glycero-3-phosphoglycerol (n-C18:0) + ATP + Octadecanoate (n-C18:0) → AMP + Phosphatidylglycerol (dioctadecanoyl, n-C18:0) + Diphosphate  (cytosol)

74. Acyl-(acyl carrier protein):phosphate acyltransferase (C18:1)
   H+ + Cis-octadec-11-enoyl-[acyl-carrier protein] (n-C18:1) + Phosphate → Acyl carrier protein + Octadecanoyl-phosphate (n-C18:1)  (cytosol)

75. Acyl-phosphate:glycerol-3-phosphate acyltransferase (C18:1)
   Glycerol 3-phosphate + Octadecanoyl-phosphate (n-C18:1) → 1-octadec-11-enoyl-sn-glycerol 3-phosphate + H+ + Phosphate  (cytosol)

76. 1-octadec-7-enoyl-sn-glycerol 3-phosphate O-acyltransferase (n-C18:1), EC 2.3.1.51
   1-octadec-11-enoyl-sn-glycerol 3-phosphate + Cis-octadec-11-enoyl-[acyl-carrier protein] (n-C18:1) → Acyl carrier protein + 1,2-dioctadec-11-enoyl-sn-glycerol 3-phosphate  (cytosol)

77. CDP-diacylglycerol synthetase (n-C18:1), EC 2.7.7.41
   CTP + H+ + 1,2-dioctadec-11-enoyl-sn-glycerol 3-phosphate → CDP-1,2-dioctadec-11-enoylglycerol + Diphosphate  (cytosol)

78. CDP-Diacylglycerol pyrophostatase (n-C18:1), EC 3.6.1.26
   CDP-1,2-dioctadec-11-enoylglycerol + H2O → CMP + 2 H+ + 1,2-dioctadec-11-enoyl-sn-glycerol 3-phosphate  (cytosol)

79. Phosphatidate phosphatase (n-C18:1)
   H2O + 1,2-dioctadec-11-enoyl-sn-glycerol 3-phosphate → 1,2-Diacyl-sn-glycerol (dioctadec-11-enoyl, n-C18:1) + Phosphate  (cytosol)

80. Diacylglycerol kinase (n-C18:1)
   1,2-Diacyl-sn-glycerol (dioctadec-11-enoyl, n-C18:1) + ATP → ADP + H+ + 1,2-dioctadec-11-enoyl-sn-glycerol 3-phosphate  (cytosol)

81. Phosphatidylglycerol synthase (n-C18:1), EC 2.7.8.5
   CDP-1,2-dioctadec-11-enoylglycerol + Glycerol 3-phosphate → CMP + H+ + Phosphatidylglycerophosphate (dioctadec-11-enoyl, n-C18:1)  (cytosol)

82. Phosphatidylglycerol phosphate phosphatase (n-C18:1), EC 3.1.3.27
   H2O + Phosphatidylglycerophosphate (dioctadec-11-enoyl, n-C18:1) → Phosphatidylglycerol (dioctadec-11-enoyl, n-C18:1) + Phosphate  (cytosol)

83. Phosphatidylserine syntase (n-C18:1), EC 2.7.8.8
   CDP-1,2-dioctadec-11-enoylglycerol + L-Serine → CMP + H+ + Phosphatidylserine (dioctadec-11-enoyl, n-C18:1)  (cytosol)

84. Phosphatidylserine decarboxylase (n-C18:1), EC 4.1.1.65
   H+ + Phosphatidylserine (dioctadec-11-enoyl, n-C18:1) → CO2 + Phosphatidylethanolamine (dioctadec-11-enoyl, n-C18:1)  (cytosol)

85. Acylphosphatase (C18:1)
   H2O + Octadecanoyl-phosphate (n-C18:1) → 2 H+ + Octadecenoate (n-C18:1) + Phosphate  (cytosol)

86. 2-acyl-glycerophospho-ethanolamine acyltransferase (n-C18:1)
   2-Acyl-sn-glycero-3-phosphoethanolamine (n-C18:1) + ATP + Octadecenoate (n-C18:1) → AMP + Phosphatidylethanolamine (dioctadec-11-enoyl, n-C18:1) + Diphosphate  (cytosol)

87. 2-acyl-glycerophospho-glycerol acyltransferase (n-C18:1)
   2-Acyl-sn-glycero-3-phosphoglycerol (n-C18:1) + ATP + Octadecenoate (n-C18:1) → AMP + Phosphatidylglycerol (dioctadec-11-enoyl, n-C18:1) + Diphosphate  (cytosol)

88. Aldose reductase (acetol)
   Acetol cytosol + H+ + NADH → (R)-Propane-1,2-diol + NAD+  (cytosol)

89. Glycerophosphodiester phosphodiesterase (Glycerophosphocholine), EC 3.1.4.2, 3.1.4.46
   Sn-Glycero-3-phosphocholine + H2O → Choline + Glycerol 3-phosphate + H+  (cytosol)

90. Choline kinase, EC 2.7.1.32
   ATP + Choline → ADP + Choline phosphate + H+  (cytosol)

91. Choline phosphate phosphatase, EC 3.1.3.75
   Choline phosphate + H2O → Choline + Phosphate  (cytosol)

92. Glycerol-3-phosphate acyltransferase (C14:1), EC 2.3.1.15
   Glycerol 3-phosphate + Cis-tetradec-7-enoyl-[acyl-carrier protein] (n-C14:1) → 1-tetradec-7-enoyl-sn-glycerol 3-phosphate + Acyl carrier protein  (cytosol)

93. Glycerol-3-phosphate acyltransferase (C16:0), EC 2.3.1.15
   Glycerol 3-phosphate + Palmitoyl-ACP (n-C16:0ACP) → 1-hexadecanoyl-sn-glycerol 3-phosphate + Acyl carrier protein  (cytosol)

94. Glycerol-3-phosphate acyltransferase (C16:1), EC 2.3.1.15
   Glycerol 3-phosphate + Cis-hexadec-9-enoyl-[acyl-carrier protein] (n-C16:1) → 1-hexadec-9-enoyl-sn-glycerol 3-phosphate + Acyl carrier protein  (cytosol)

95. Glycerol-3-phosphate acyltransferase (C18:0), EC 2.3.1.15
   Glycerol 3-phosphate + Octadecanoyl-ACP (n-C18:0ACP) → 1-octadecanoyl-sn-glycerol 3-phosphate + Acyl carrier protein  (cytosol)

96. Glycerol-3-phosphate acyltransferase (C18:1), EC 2.3.1.15
   Glycerol 3-phosphate + Cis-octadec-11-enoyl-[acyl-carrier protein] (n-C18:1) → 1-octadec-11-enoyl-sn-glycerol 3-phosphate + Acyl carrier protein  (cytosol)

97. Glycerol 3 phosphate dehydrogenase  NAD, EC 1.1.1.8, 1.1.1.94
   Dihydroxyacetone phosphate + H+ + NADH ⇌ Glycerol 3-phosphate + NAD+  (cytosol)

98. Glycerol 3 phosphate dehydrogenase  menaquinone 7
   Glycerol 3-phosphate + Menaquinone 7 → Dihydroxyacetone phosphate + Menaquinol 7  (cytosol)

99. Phosphatidylglycerol synthase (n-C12:0), EC 2.7.8.5
   CDP-1,2-didodecanoylglycerol + Glycerol 3-phosphate → CMP + H+ + Phosphatidylglycerophosphate (didodecanoyl, n-C12:0)  (cytosol)

100. Phosphatidylglycerol phosphate phosphatase (n-C14:0), EC 3.1.3.27
   H2O + Phosphatidylglycerophosphate (didodecanoyl, n-C12:0) → Phosphatidylglycerol (didodecanoyl, n-C12:0) + Phosphate  (cytosol)

101. Phosphatidylglycerol synthase (n-C14:0)
   CDP-1,2-ditetradecanoylglycerol + Glycerol 3-phosphate → CMP + H+ + Phosphatidylglycerophosphate (ditetradecanoyl, n-C14:0)  (cytosol)

102. Phosphatidylglycerol phosphate phosphatase (n-C14:0)
   H2O + Phosphatidylglycerophosphate (ditetradecanoyl, n-C14:0) → Phosphatidylglycerol (ditetradecanoyl, n-C14:0) + Phosphate  (cytosol)

103. Glycerophosphodiester phosphodiesterase (Glycerophosphocholine), EC 3.1.4.2, 3.1.4.46
   Sn-Glycero-3-phosphocholine + H2O → Choline + Glycerol 3-phosphate + H+  (periplasm)

104. Glycerophosphodiester phosphodiesterase (Glycerophosphoserine), EC 3.1.4.46
   Glycerophosphoserine + H2O → Glycerol 3-phosphate + H+ + L-Serine  (cytosol)

105. Glycerophosphodiester phosphodiesterase (Glycerophosphoserine), EC 3.1.4.46
   Glycerophosphoserine + H2O → Glycerol 3-phosphate + H+ + L-Serine  (periplasm)

106. Glycerophosphodiester phosphodiesterase (Glycerophosphoinositol), EC 3.1.4.44
   Sn-Glycero-3-phospho-1-inositol + H2O → Glycerol 3-phosphate + H+ + Myo-Inositol  (cytosol)

107. Glycerophosphodiester phosphodiesterase (Glycerophosphoinositol), EC 3.1.4.44
   Sn-Glycero-3-phospho-1-inositol + H2O → Glycerol 3-phosphate + H+ + Myo-Inositol  (periplasm)

108. Lysophospholipase L2 (2-acylglycerophosphotidate, n-C14:1), EC 3.1.1.5
   2-tetradec-7-enoyl-sn-glycerol 3-phosphate + H2O → Glycerol 3-phosphate + 2 H+ + Tetradecenoate (n-C14:1)  (cytosol)

109. Lysophospholipase L2 (2-acylglycerophosphotidate, n-C16:0), EC 3.1.1.5
   2-hexadecanoyl-sn-glycerol 3-phosphate + H2O → Glycerol 3-phosphate + 2 H+ + Hexadecanoate (n-C16:0)  (cytosol)

110. Lysophospholipase L2 (2-acylglycerophosphotidate, n-C16:1)
   2-hexadec-9-enoyl-sn-glycerol 3-phosphate + H2O → Glycerol 3-phosphate + 2 H+ + Hexadecenoate (n-C16:1)  (cytosol)

111. Lysophospholipase L2 (2-acylglycerophosphotidate, n-C18:0), EC 3.1.1.5
   2-octadecanoyl-sn-glycerol 3-phosphate + H2O → Glycerol 3-phosphate + 2 H+ + Octadecanoate (n-C18:0)  (cytosol)

112. Lysophospholipase L2 (2-acylglycerophosphotidate, n-C18:1)
   2-octadec-11-enoyl-sn-glycerol 3-phosphate + H2O → Glycerol 3-phosphate + 2 H+ + Octadecenoate (n-C18:1)  (cytosol)

113. Lysophospholipase L2 (2-acylglycerophosphoethanolamine, n-C14:1)
   2-Acyl-sn-glycero-3-phosphoethanolamine (n-C14:1) + H2O → Sn-Glycero-3-phosphoethanolamine + H+ + Tetradecenoate (n-C14:1)  (cytosol)

114. Glycerophosphodiester phosphodiesterase (Glycerophosphoethanolamine), EC 3.1.4.2, 3.1.4.46
   Sn-Glycero-3-phosphoethanolamine + H2O → Ethanolamine + Glycerol 3-phosphate + H+  (cytosol)

115. Lysophospholipase L2 (2-acylglycerophosphoethanolamine, n-C16:0), EC 3.1.1.5
   2-Acyl-sn-glycero-3-phosphoethanolamine (n-C16:0) + H2O → Sn-Glycero-3-phosphoethanolamine + H+ + Hexadecanoate (n-C16:0)  (cytosol)

Subsystem: Glycerophospholipid metabolism